bg11-EX_photon_e:5.41-13_a_sunrise_30Context_Model (extrevaro/e-merlin): Threonine and Lysine Metabolism
Organism: an organism or community that the file does not name
11 reactions and 11 genes.
The model file names no subsystems; reactions are grouped by the subsystem or pathway that their identifiers have in BiGG, VMH, KEGG or MetaCyc, so a group may be only a fragment of its pathway.

1. Aspartate kinase (ASPK), EC 2.7.2.4
   ATP C10H12N5O13P3 + L-Aspartate => ADP C10H12N5O10P2 + 4-Phospho-L-aspartate  (cytosol)
   Genes: SGL_RS17290

2. Aspartate-semialdehyde dehydrogenase (ASAD), EC 1.2.1.11
   H+ + NADPH + 4-Phospho-L-aspartate => NADP+ + Phosphate + L-Aspartate 4-semialdehyde  (cytosol)
   Genes: SGL_RS16920

3. Dihydrodipicolinate synthase (DHDPS)
   Pyruvate + L-Aspartate 4-semialdehyde => 2 H2O + H+ + 2,3-Dihydrodipicolinate  (cytosol)
   Genes: SGL_RS16925

4. Dihydrodipicolinate reductase (NADPH) (DHDPRy), EC 1.3.1.26
   H+ + NADPH + 2,3-Dihydrodipicolinate => NADP+ + 2,3,4,5-Tetrahydrodipicolinate  (cytosol)
   Genes: SGL_RS02200

5. Tetrahydrodipicolinate succinylase (THDPS), EC 2.3.1.117
   H2O + 2,3,4,5-Tetrahydrodipicolinate + Succinyl-CoA => CoA + N-Succinyl-2-L-amino-6-oxoheptanedioate  (cytosol)

6. Succinyldiaminopimelate transaminase (SDPTA), EC 2.6.1.17
   2-Oxoglutarate + N-Succinyl-LL-2,6-diaminoheptanedioate <=> L-Glutamate + N-Succinyl-2-L-amino-6-oxoheptanedioate  (cytosol)
   Genes: SGL_RS03410 or SGL_RS13490

7. Homoserine kinase (HSK), EC 2.7.1.39
   ATP C10H12N5O13P3 + L-Homoserine => ADP C10H12N5O10P2 + H+ + O-Phospho-L-homoserine  (cytosol)
   Genes: SGL_RS07645

8. Threonine synthase (THRS), EC 4.2.3.1
   H2O + O-Phospho-L-homoserine => Phosphate + L-Threonine  (cytosol)
   Genes: SGL_RS07980 or SGL_RS10720

9. Succinyl-diaminopimelate desuccinylase (SDPDS), EC 3.5.1.18
   H2O + N-Succinyl-LL-2,6-diaminoheptanedioate => LL-2,6-Diaminoheptanedioate + Succinate  (cytosol)

10. Diaminopimelate epimerase (DAPE), EC 5.1.1.7
   LL-2,6-Diaminoheptanedioate <=> Meso-2,6-Diaminoheptanedioate  (cytosol)
   Genes: SGL_RS17890

11. Diaminopimelate decarboxylase (DAPDC), EC 4.1.1.20
   H+ + Meso-2,6-Diaminoheptanedioate => CO2 + L-Lysine  (cytosol)
   Genes: SGL_RS16710